One carbon pool by folate in Gardnerella vaginalis
Subsystem of 2702.509 (emmamglass/bacterialvaginosis_interactions), a genome-scale metabolic model of Gardnerella vaginalis. It holds 14 reactions and 9 genes.
The model file names no subsystems; reactions are grouped by the subsystem or pathway that their identifiers have in BiGG, VMH, KEGG or MetaCyc, so a group may be only a fragment of its pathway.
Identifiers like lpil:LIP_0154 are KEGG genes, often of other species, which seem to stand in for this genome's matching genes.

1. 5-Formyltetrahydrofolate Cyclo-Ligase (rxn32228_c), EC 6.3.3.2
   5-Formyltetrahydrofolate + ATP => ADP + Phosphate + 5-10-Methenyltetrahydrofolate  (cytosol)
   Genes: lpil:LIP_0154

2. N2-Formyl-N1-(5-phospho-D-ribosyl)glycinamide formyltransferase (rxn35343_c), EC 2.1.2.2
   2 H+ + Tetrahydrofolate + N-Formyl-GAR <=> 5-10-Methenyltetrahydrofolate + H2O + GAR  (cytosol)
   Genes: gva:HMPREF0424_1029

3. Methenyltetrahydrofolate Cyclohydrolase (rxn35246_c), EC 3.5.4.9
   H+ + 10-Formyltetrahydrofolate <=> H2O + 5-10-Methenyltetrahydrofolate  (cytosol)
   Genes: gva:HMPREF0424_0600

4. Methylenetetrahydrofolate Dehydrogenase (Nadp+) (rxn32777_c), EC 1.5.1.5
   NADPH + 5-10-Methenyltetrahydrofolate <=> NADP + 5-10-Methylenetetrahydrofolate  (cytosol)
   Genes: gva:HMPREF0424_0600

5. 5-Methyltetrahydrofolate:Nad+ Oxidoreductase (rxn35346_c), EC 1.5.1.20
   NADH + H+ + 5-10-Methylenetetrahydrofolate <=> NAD + 5-Methyltetrahydrofolate  (cytosol)
   Genes: gva:HMPREF0424_0933

6. 5,10-methylenetetrahydrofolate reductase (FADH)-(NADP) (rxn31870_c), EC 1.5.1.20
   NADPH + H+ + 5-10-Methylenetetrahydrofolate <=> NADP + 5-Methyltetrahydrofolate  (cytosol)
   Genes: gva:HMPREF0424_0933

7. 10-Formyltetrahydrofolate:L-methionyl-tRNA N-formyltransferase (rxn30128_c), EC 2.1.2.9
   L-Methionyl-tRNA + 10-Formyltetrahydrofolate <=> N-Formylmethionyl-tRNA + H+ + Tetrahydrofolate  (cytosol)
   Genes: thep:DYI95_004580 or tmr:Tmar_0918 or gva:HMPREF0424_0899

8. Formate--Tetrahydrofolate Ligase (rxn31923_c), EC 6.3.4.3
   Formate + ATP + Tetrahydrofolate <=> ADP + Phosphate + 10-Formyltetrahydrofolate  (cytosol)
   Genes: gva:HMPREF0424_1261

9. 5,6,7,8-Tetrahydrofolate:Nadp+ Oxidoreductase (rxn12649_c), EC 1.5.1.3
   Folate + 2 NADPH + 2 H+ <=> 2 NADP + Tetrahydrofolate  (cytosol)
   Genes: gva:HMPREF0424_0405

10. 5,6,7,8-tetrahydrofolate:NADP+ oxidoreductase (rxn30104_c), EC 1.5.1.3
   NADP + Tetrahydrofolate <=> NADPH + H+ + Dihydrofolate  (cytosol)
   Genes: gva:HMPREF0424_0405

11. Dihydrofolate:NAD+ oxidoreductase (rxn01601_c), EC 1.5.1.3
   NAD + Dihydrofolate <=> NADH + H+ + Folate  (cytosol)
   Genes: gva:HMPREF0424_0405

12. 5,6,7,8-Tetrahydrofolate:NAD+ oxidoreductase (rxn14120_c), EC 1.5.1.3
   2 NAD + Tetrahydrofolate <=> 2 NADH + 2 H+ + Folate  (cytosol)
   Genes: gva:HMPREF0424_0405

13. Dihydrofolate:NADP+ oxidoreductase (rxn01602_c), EC 1.5.1.3
   NADP + Dihydrofolate <=> NADPH + H+ + Folate  (cytosol)
   Genes: gva:HMPREF0424_0405

14. 5,6,7,8-Tetrahydrofolate:NAD+ oxidoreductase (rxn32434_c), EC 1.5.1.3
   NADH + H+ + Dihydrofolate <=> NAD + Tetrahydrofolate  (cytosol)
   Genes: gva:HMPREF0424_0405